# Biosynthesis of amino acids - Brucella abortus BDW
KEGG pathway babb01230
Organism: Brucella abortus BDW (Prokaryotes > Bacteria > Alphaproteobacteria > Brucella)
Projected from a reference pathway through KEGG orthologs, so not all of it need apply to this organism.
Class: Pathway map

This map presents a modular architecture of the biosynthesis pathways of twenty amino acids, which may be viewed as consisting of the core part and its extensions. The core part is the KEGG module for conversion of three-carbon compounds from glyceraldehyde-3P to pyruvate, together with the pathways around serine and glycine. This KEGG module is the most conserved one in the KEGG MODULE database and is found in almost all the completely sequenced genomes. The extensions are the pathways containing the reaction modules RM001, RM033, RM032, and RM002 for biosynthesis of branched-chain amino acids (left) and basic amino acids (bottom), and the pathways for biosynthesis of histidine and aromatic amino acids (top right). It is interesting to note that the so-called essential amino acids that cannot be synthesized in human and other organisms generally appear in these extensions. Furthermore, the bottom extension of basic amino acids appears to be most divergent containing multiple pathways for lysine biosynthesis and multiple gene sets for arginine biosynthesis.

Valine/isoleucine biosynthesis, pyruvate => valine / 2-oxobutanoate => isoleucine (module M00019, complete in this genome):
(1) Pyruvate => (S)-2-Acetolactate. (S)-2-Acetolactate + CO2 <=> 2 Pyruvate (R00226, EC 2.2.1.6). Catalysed by acetolactate synthase I/II/III large subunit: DK48_2410, ilvB (DK48_744); acetolactate synthase I/III small subunit: ilvN (DK48_745).
(2) (S)-2-Acetolactate <=> 3-Hydroxy-3-methyl-2-oxobutanoic acid (R05071, EC 1.1.1.86). Catalysed by ketol-acid reductoisomerase: ilvC (DK48_751).
(3) 3-Hydroxy-3-methyl-2-oxobutanoic acid => (R)-2,3-Dihydroxy-3-methylbutanoate. (R)-2,3-Dihydroxy-3-methylbutanoate + NADP+ <=> 3-Hydroxy-3-methyl-2-oxobutanoic acid + NADPH + H+ (R04440, EC 1.1.1.86). Catalysed by ketol-acid reductoisomerase: ilvC.
* Alternative to steps 2-3: (S)-2-Acetolactate => (R)-2,3-Dihydroxy-3-methylbutanoate. (R)-2,3-Dihydroxy-3-methylbutanoate + NADP+ <=> (S)-2-Acetolactate + NADPH + H+ (R04439, EC 1.1.1.86). Catalysed by ketol-acid reductoisomerase: ilvC.
(4) (R)-2,3-Dihydroxy-3-methylbutanoate => 3-Methyl-2-oxobutanoic acid. (R)-2,3-Dihydroxy-3-methylbutanoate <=> 3-Methyl-2-oxobutanoic acid + H2O (R04441, EC 4.2.1.9). Catalysed by dihydroxy-acid dehydratase: ilvD (DK48_2009).
(5) 3-Methyl-2-oxobutanoic acid <=> L-Valine. L-Valine + 2-Oxoglutarate <=> 3-Methyl-2-oxobutanoic acid + L-Glutamate (R01214, EC 2.6.1.42). Catalysed by branched-chain amino acid aminotransferase: DK48_2144.
(6) New starting compound: 2-Oxobutanoate => (S)-2-Aceto-2-hydroxybutanoate. Pyruvate + 2-Oxobutanoate <=> (S)-2-Aceto-2-hydroxybutanoate + CO2 (R08648, EC 2.2.1.6). Catalysed by acetolactate synthase I/II/III large subunit: DK48_2410, ilvB; acetolactate synthase I/III small subunit: ilvN.
(7) (S)-2-Aceto-2-hydroxybutanoate <=> (R)-3-Hydroxy-3-methyl-2-oxopentanoate (R05069, EC 1.1.1.86). Catalysed by ketol-acid reductoisomerase: ilvC.
(8) (R)-3-Hydroxy-3-methyl-2-oxopentanoate => (R)-2,3-Dihydroxy-3-methylpentanoate. (R)-2,3-Dihydroxy-3-methylpentanoate + NADP+ <=> (R)-3-Hydroxy-3-methyl-2-oxopentanoate + NADPH + H+ (R05068, EC 1.1.1.86). Catalysed by ketol-acid reductoisomerase: ilvC.
(9) (R)-2,3-Dihydroxy-3-methylpentanoate => (S)-3-Methyl-2-oxopentanoic acid. (R)-2,3-Dihydroxy-3-methylpentanoate <=> (S)-3-Methyl-2-oxopentanoic acid + H2O (R05070, EC 4.2.1.9). Catalysed by dihydroxy-acid dehydratase: ilvD.
(10) (S)-3-Methyl-2-oxopentanoic acid <=> L-Isoleucine. L-Isoleucine + 2-Oxoglutarate <=> (S)-3-Methyl-2-oxopentanoic acid + L-Glutamate (R02199, EC 2.6.1.42). Catalysed by branched-chain amino acid aminotransferase: DK48_2144.

Lysine biosynthesis, succinyl-DAP pathway, aspartate => lysine (module M00016, complete in this genome):
(1) L-Aspartate => 4-Phospho-L-aspartate. ATP + L-Aspartate <=> ADP + 4-Phospho-L-aspartate (R00480, EC 2.7.2.4). Catalysed by aspartate kinase: DK48_302.
(2) 4-Phospho-L-aspartate => L-Aspartate 4-semialdehyde. L-Aspartate 4-semialdehyde + Orthophosphate + NADP+ <=> 4-Phospho-L-aspartate + NADPH + H+ (R02291, EC 1.2.1.11). Catalysed by aspartate-semialdehyde dehydrogenase: asd (DK48_2350).
(3) L-Aspartate 4-semialdehyde => (2S,4S)-4-Hydroxy-2,3,4,5-tetrahydrodipicolinate. L-Aspartate 4-semialdehyde + Pyruvate <=> (2S,4S)-4-Hydroxy-2,3,4,5-tetrahydrodipicolinate + H2O (R10147, EC 4.3.3.7). Catalysed by 4-hydroxy-tetrahydrodipicolinate synthase: dapA (DK48_1449), DK48_3025.
(4) (2S,4S)-4-Hydroxy-2,3,4,5-tetrahydrodipicolinate => 2,3,4,5-Tetrahydrodipicolinate. 2,3,4,5-Tetrahydrodipicolinate + NAD+ + H2O <=> (2S,4S)-4-Hydroxy-2,3,4,5-tetrahydrodipicolinate + NADH + H+ (R04198, EC 1.17.1.8). Catalysed by 4-hydroxy-tetrahydrodipicolinate reductase: dapB (DK48_2843). Alternatively: 2,3,4,5-Tetrahydrodipicolinate + NADP+ + H2O <=> (2S,4S)-4-Hydroxy-2,3,4,5-tetrahydrodipicolinate + NADPH + H+ (R04199, EC 1.17.1.8). Catalysed by 4-hydroxy-tetrahydrodipicolinate reductase: dapB.
(5) 2,3,4,5-Tetrahydrodipicolinate => N-Succinyl-2-L-amino-6-oxoheptanedioate. Succinyl-CoA + 2,3,4,5-Tetrahydrodipicolinate + H2O <=> CoA + N-Succinyl-2-L-amino-6-oxoheptanedioate (R04365, EC 2.3.1.117). Catalysed by 2,3,4,5-tetrahydropyridine-2,6-dicarboxylate N-succinyltransferase: dapD (DK48_2864).
(6) N-Succinyl-2-L-amino-6-oxoheptanedioate => N-Succinyl-LL-2,6-diaminoheptanedioate. N-Succinyl-LL-2,6-diaminoheptanedioate + 2-Oxoglutarate <=> N-Succinyl-2-L-amino-6-oxoheptanedioate + L-Glutamate (R04475, EC 2.6.1.17). Catalysed by acetylornithine/N-succinyldiaminopimelate aminotransferase: argD (DK48_1776).
(7) N-Succinyl-LL-2,6-diaminoheptanedioate => LL-2,6-Diaminoheptanedioate. N-Succinyl-LL-2,6-diaminoheptanedioate + H2O <=> Succinate + LL-2,6-Diaminoheptanedioate (R02734, EC 3.5.1.18). Catalysed by succinyl-diaminopimelate desuccinylase: dapE (DK48_2861).
(8) LL-2,6-Diaminoheptanedioate <=> meso-2,6-Diaminoheptanedioate (R02735, EC 5.1.1.7). Catalysed by diaminopimelate epimerase: dapF (DK48_247).
(9) meso-2,6-Diaminoheptanedioate => L-Lysine. meso-2,6-Diaminoheptanedioate <=> L-Lysine + CO2 (R00451, EC 4.1.1.20). Catalysed by diaminopimelate decarboxylase: lysA (DK48_200).

Histidine biosynthesis, PRPP => histidine (module M00026, complete in this genome):
(1) 5-Phospho-alpha-D-ribose 1-diphosphate => 1-(5-Phospho-D-ribosyl)-ATP. 1-(5-Phospho-D-ribosyl)-ATP + Diphosphate <=> ATP + 5-Phospho-alpha-D-ribose 1-diphosphate (R01071, EC 2.4.2.17). Catalysed by ATP phosphoribosyltransferase: hisG (DK48_2511); ATP phosphoribosyltransferase regulatory subunit: DK48_2512.
(2) 1-(5-Phospho-D-ribosyl)-ATP => Phosphoribosyl-AMP. 1-(5-Phospho-D-ribosyl)-ATP + H2O <=> Phosphoribosyl-AMP + Diphosphate (R04035, EC 3.6.1.31). Catalysed by phosphoribosyl-ATP pyrophosphohydrolase: hisE (DK48_99).
(3) Phosphoribosyl-AMP => 5-(5-Phospho-D-ribosylaminoformimino)-1-(5-phosphoribosyl)-imidazole-4-carboxamide. Phosphoribosyl-AMP + H2O <=> 5-(5-Phospho-D-ribosylaminoformimino)-1-(5-phosphoribosyl)-imidazole-4-carboxamide (R04037, EC 3.5.4.19). Catalysed by phosphoribosyl-AMP cyclohydrolase: DK48_1038.
(4) 5-(5-Phospho-D-ribosylaminoformimino)-1-(5-phosphoribosyl)-imidazole-4-carboxamide <=> N-(5'-Phospho-D-1'-ribulosylformimino)-5-amino-1-(5''-phospho-D-ribosyl)-4-imidazolecarboxamide (R04640, EC 5.3.1.16). Catalysed by phosphoribosylformimino-5-aminoimidazole carboxamide ribotide isomerase: hisA (DK48_101).
(5) N-(5'-Phospho-D-1'-ribulosylformimino)-5-amino-1-(5''-phospho-D-ribosyl)-4-imidazolecarboxamide => D-erythro-1-(Imidazol-4-yl)glycerol 3-phosphate. N-(5'-Phospho-D-1'-ribulosylformimino)-5-amino-1-(5''-phospho-D-ribosyl)-4-imidazolecarboxamide + L-Glutamine <=> D-erythro-1-(Imidazol-4-yl)glycerol 3-phosphate + 1-(5'-Phosphoribosyl)-5-amino-4-imidazolecarboxamide + L-Glutamate (R04558, EC 4.3.2.10). Catalysed by imidazole glycerol-phosphate synthase subunit HisF: hisF (DK48_100); imidazole glycerol-phosphate synthase subunit HisH: hisH (DK48_102).
(6) D-erythro-1-(Imidazol-4-yl)glycerol 3-phosphate => 3-(Imidazol-4-yl)-2-oxopropyl phosphate. D-erythro-1-(Imidazol-4-yl)glycerol 3-phosphate <=> 3-(Imidazol-4-yl)-2-oxopropyl phosphate + H2O (R03457, EC 4.2.1.19). Catalysed by imidazoleglycerol-phosphate dehydratase: DK48_104.
(7) 3-(Imidazol-4-yl)-2-oxopropyl phosphate => L-Histidinol phosphate. L-Histidinol phosphate + 2-Oxoglutarate <=> 3-(Imidazol-4-yl)-2-oxopropyl phosphate + L-Glutamate (R03243, EC 2.6.1.9). Catalysed by histidinol-phosphate aminotransferase: DK48_1457, hisC (DK48_196).
(8) L-Histidinol phosphate => L-Histidinol. L-Histidinol phosphate + H2O <=> L-Histidinol + Orthophosphate (R03013, EC 3.1.3.15). Catalysed by histidinol-phosphatase: hisN (DK48_2644).
(9) L-Histidinol => L-Histidinal. L-Histidinol + NAD+ <=> L-Histidinal + NADH + H+ (R03012, EC 1.1.1.23). Catalysed by histidinol dehydrogenase: hisD (DK48_1823).
(10) L-Histidinal => L-Histidine. L-Histidinal + H2O + NAD+ <=> L-Histidine + NADH + H+ (R01163, EC 1.1.1.23). Catalysed by histidinol dehydrogenase: hisD.

Shikimate pathway, phosphoenolpyruvate + erythrose-4P => chorismate (module M00022, complete in this genome):
(1) Phosphoenolpyruvate + D-Erythrose 4-phosphate => 2-Dehydro-3-deoxy-D-arabino-heptonate 7-phosphate. Phosphoenolpyruvate + D-Erythrose 4-phosphate + H2O <=> 2-Dehydro-3-deoxy-D-arabino-heptonate 7-phosphate + Orthophosphate (R01826, EC 2.5.1.54). Catalysed by 3-deoxy-7-phosphoheptulonate synthase: DK48_1101.
(2) 2-Dehydro-3-deoxy-D-arabino-heptonate 7-phosphate => 3-Dehydroquinate. 2-Dehydro-3-deoxy-D-arabino-heptonate 7-phosphate <=> 3-Dehydroquinate + Orthophosphate (R03083, EC 4.2.3.4). Catalysed by 3-dehydroquinate synthase: aroB (DK48_159).
(3) 3-Dehydroquinate => 3-Dehydroshikimate. 3-Dehydroquinate <=> 3-Dehydroshikimate + H2O (R03084, EC 4.2.1.10). Catalysed by 3-dehydroquinate dehydratase II: aroQ (DK48_1201).
(4) 3-Dehydroshikimate => Shikimate. Shikimate + NADP+ <=> 3-Dehydroshikimate + NADPH + H+ (R02413, EC 1.1.1.25). Catalysed by shikimate dehydrogenase: aroE (DK48_116).
(5) Shikimate => Shikimate 3-phosphate. ATP + Shikimate <=> ADP + Shikimate 3-phosphate (R02412, EC 2.7.1.71). Catalysed by shikimate kinase: DK48_158.
(6) Shikimate 3-phosphate => 5-O-(1-Carboxyvinyl)-3-phosphoshikimate. Phosphoenolpyruvate + Shikimate 3-phosphate <=> Orthophosphate + 5-O-(1-Carboxyvinyl)-3-phosphoshikimate (R03460, EC 2.5.1.19). Catalysed by 3-phosphoshikimate 1-carboxyvinyltransferase: aroA (DK48_2079).
(7) 5-O-(1-Carboxyvinyl)-3-phosphoshikimate => Chorismate. 5-O-(1-Carboxyvinyl)-3-phosphoshikimate <=> Chorismate + Orthophosphate (R01714, EC 4.2.3.5). Catalysed by chorismate synthase: aroC (DK48_1663).

Tryptophan biosynthesis, chorismate => tryptophan (module M00023, complete in this genome):
(1) Chorismate => Anthranilate. Chorismate + Ammonia <=> Anthranilate + Pyruvate + H2O (R00985, EC 4.1.3.27). Catalysed by anthranilate synthase: DK48_579. Alternatively: Chorismate + L-Glutamine <=> Anthranilate + Pyruvate + L-Glutamate (R00986, EC 4.1.3.27). Catalysed by anthranilate synthase: DK48_579.
(2) Anthranilate => N-(5-Phospho-D-ribosyl)anthranilate. N-(5-Phospho-D-ribosyl)anthranilate + Diphosphate <=> Anthranilate + 5-Phospho-alpha-D-ribose 1-diphosphate (R01073, EC 2.4.2.18). Catalysed by anthranilate phosphoribosyltransferase: trpD (DK48_974).
(3) N-(5-Phospho-D-ribosyl)anthranilate <=> 1-(2-Carboxyphenylamino)-1-deoxy-D-ribulose 5-phosphate (R03509, EC 5.3.1.24). Catalysed by phosphoribosylanthranilate isomerase: DK48_77.
(4) 1-(2-Carboxyphenylamino)-1-deoxy-D-ribulose 5-phosphate => Indoleglycerol phosphate. 1-(2-Carboxyphenylamino)-1-deoxy-D-ribulose 5-phosphate <=> Indoleglycerol phosphate + CO2 + H2O (R03508, EC 4.1.1.48). Catalysed by indole-3-glycerol phosphate synthase: DK48_973.
(5) Indoleglycerol phosphate => L-Tryptophan. L-Serine + Indoleglycerol phosphate <=> L-Tryptophan + D-Glyceraldehyde 3-phosphate + H2O (R02722, EC 4.2.1.20). Catalysed by tryptophan synthase alpha chain: trpA (DK48_80); tryptophan synthase beta chain: trpB (DK48_78).

Glycolysis, core module involving three-carbon compounds (module M00002, complete in this genome):
(1) Glycerone phosphate <=> D-Glyceraldehyde 3-phosphate. D-Glyceraldehyde 3-phosphate <=> Glycerone phosphate (R01015, EC 5.3.1.1). Catalysed by triosephosphate isomerase (TIM): tpiA (DK48_976).
(2) D-Glyceraldehyde 3-phosphate <=> 3-Phospho-D-glyceroyl phosphate. D-Glyceraldehyde 3-phosphate + Orthophosphate + NAD+ <=> 3-Phospho-D-glyceroyl phosphate + NADH + H+ (R01061, EC 1.2.1.12). Catalysed by glyceraldehyde 3-phosphate dehydrogenase (phosphorylating): gap (DK48_430).
(3) 3-Phospho-D-glyceroyl phosphate <=> 3-Phospho-D-glycerate. ATP + 3-Phospho-D-glycerate <=> ADP + 3-Phospho-D-glyceroyl phosphate (R01512, EC 2.7.2.3). Catalysed by phosphoglycerate kinase: DK48_429.
(4) 3-Phospho-D-glycerate <=> 2-Phospho-D-glycerate. 2-Phospho-D-glycerate <=> 3-Phospho-D-glycerate (R01518, EC 5.4.2.11). Catalysed by 2,3-bisphosphoglycerate-dependent phosphoglycerate mutase: gpm1 (DK48_2842).
(5) 2-Phospho-D-glycerate <=> Phosphoenolpyruvate. 2-Phospho-D-glycerate <=> Phosphoenolpyruvate + H2O (R00658, EC 4.2.1.11). Catalysed by enolase 1/2/3: eno (DK48_981).
(6) Phosphoenolpyruvate => Pyruvate. ATP + Pyruvate <=> ADP + Phosphoenolpyruvate (R00200, EC 2.7.1.40). Catalysed by pyruvate kinase: pyk (DK48_410).

Threonine biosynthesis, aspartate => homoserine => threonine (module M00018, complete in this genome):
(1) L-Aspartate => 4-Phospho-L-aspartate. Reaction R00480 (DK48_302), as in step 1 of module M00016.
(2) 4-Phospho-L-aspartate => L-Aspartate 4-semialdehyde. Reaction R02291 (asd), as in step 2 of module M00016.
(3) L-Aspartate 4-semialdehyde => L-Homoserine. L-Homoserine + NAD+ <=> L-Aspartate 4-semialdehyde + NADH + H+ (R01773, EC 1.1.1.3). Catalysed by homoserine dehydrogenase: DK48_851. Alternatively: L-Homoserine + NADP+ <=> L-Aspartate 4-semialdehyde + NADPH + H+ (R01775, EC 1.1.1.3). Catalysed by homoserine dehydrogenase: DK48_851.
(4) L-Homoserine => O-Phospho-L-homoserine. ATP + L-Homoserine <=> ADP + O-Phospho-L-homoserine (R01771, EC 2.7.1.39). Catalysed by homoserine kinase type II: thrB (DK48_1618).
(5) O-Phospho-L-homoserine => L-Threonine. O-Phospho-L-homoserine + H2O <=> L-Threonine + Orthophosphate (R01466, EC 4.2.3.1). Catalysed by threonine synthase: thrC (DK48_1610).

Ornithine biosynthesis, glutamate => ornithine (module M00028, complete in this genome):
(1) L-Glutamate => N-Acetyl-L-glutamate. Acetyl-CoA + L-Glutamate <=> CoA + N-Acetyl-L-glutamate (R00259, EC 2.3.1.1). Catalysed by glutamate N-acetyltransferase / amino-acid N-acetyltransferase: argJ (DK48_238).
(2) N-Acetyl-L-glutamate => N-Acetyl-L-glutamate 5-phosphate. ATP + N-Acetyl-L-glutamate <=> ADP + N-Acetyl-L-glutamate 5-phosphate (R02649, EC 2.7.2.8). Catalysed by acetylglutamate kinase: argB (DK48_2867).
(3) N-Acetyl-L-glutamate 5-phosphate => N-Acetyl-L-glutamate 5-semialdehyde. N-Acetyl-L-glutamate 5-semialdehyde + Orthophosphate + NADP+ <=> N-Acetyl-L-glutamate 5-phosphate + NADPH + H+ (R03443, EC 1.2.1.38). Catalysed by N-acetyl-gamma-glutamyl-phosphate reductase: argC (DK48_1314).
(4) N-Acetyl-L-glutamate 5-semialdehyde => N-Acetylornithine. N-Acetylornithine + 2-Oxoglutarate <=> N-Acetyl-L-glutamate 5-semialdehyde + L-Glutamate (R02283, EC 2.6.1.11). Catalysed by acetylornithine/N-succinyldiaminopimelate aminotransferase: argD.
(5) N-Acetylornithine => L-Ornithine. N-Acetylornithine + L-Glutamate <=> L-Ornithine + N-Acetyl-L-glutamate (R02282, EC 2.3.1.35). Catalysed by glutamate N-acetyltransferase / amino-acid N-acetyltransferase: argJ.

Pentose phosphate pathway, non-oxidative phase, fructose-6P => ribose-5P (module M00007, complete in this genome):
(1) D-Fructose 6-phosphate + D-Glyceraldehyde 3-phosphate <=> D-Erythrose 4-phosphate + D-Xylulose 5-phosphate (R01067, EC 2.2.1.1). Catalysed by transketolase: tkt (DK48_431).
(2) D-Erythrose 4-phosphate + D-Fructose 6-phosphate <=> Sedoheptulose 7-phosphate + D-Glyceraldehyde 3-phosphate. Sedoheptulose 7-phosphate + D-Glyceraldehyde 3-phosphate <=> D-Erythrose 4-phosphate + D-Fructose 6-phosphate (R08575, EC 2.2.1.2). Catalysed by transaldolase: fsa (DK48_365).
(3) Sedoheptulose 7-phosphate + D-Glyceraldehyde 3-phosphate <=> D-Ribose 5-phosphate + D-Xylulose 5-phosphate (R01641, EC 2.2.1.1). Catalysed by transketolase: tkt.
(4) D-Xylulose 5-phosphate <=> D-Ribulose 5-phosphate. D-Ribulose 5-phosphate <=> D-Xylulose 5-phosphate (R01529, EC 5.1.3.1). Catalysed by ribulose-phosphate 3-epimerase: rpe (DK48_1256).
(5) D-Ribulose 5-phosphate <=> D-Ribose 5-phosphate. D-Ribose 5-phosphate <=> D-Ribulose 5-phosphate (R01056, EC 5.3.1.6). Catalysed by ribose 5-phosphate isomerase A: rpiA (DK48_1104).

Serine biosynthesis, glycerate-3P => serine (module M00020, complete in this genome):
(1) 3-Phospho-D-glycerate <=> 3-Phosphonooxypyruvate. 3-Phospho-D-glycerate + NAD+ <=> 3-Phosphonooxypyruvate + NADH + H+ (R01513, EC 1.1.1.95). Catalysed by D-3-phosphoglycerate dehydrogenase / 2-oxoglutarate reductase: DK48_3053, serA (DK48_468).
(2) 3-Phosphonooxypyruvate <=> O-Phospho-L-serine. O-Phospho-L-serine + 2-Oxoglutarate <=> 3-Phosphonooxypyruvate + L-Glutamate (R04173, EC 2.6.1.52). Catalysed by phosphoserine aminotransferase: DK48_467.
(3) O-Phospho-L-serine => L-Serine. O-Phospho-L-serine + H2O <=> L-Serine + Orthophosphate (R00582, EC 3.1.3.3). Catalysed by phosphoserine phosphatase: serB (DK48_742).

Citrate cycle, first carbon oxidation, oxaloacetate => 2-oxoglutarate (module M00010, complete in this genome):
(1) Oxaloacetate + Acetyl-CoA => Citrate. Citrate + CoA <=> Acetyl-CoA + H2O + Oxaloacetate (R00351, EC 2.3.3.1). Catalysed by citrate synthase: gltA (DK48_967).
(2) Citrate => Isocitrate. Citrate <=> cis-Aconitate + H2O (R01325, EC 4.2.1.3). Catalysed by aconitate hydratase A / 2-methylisocitrate dehydratase: acnA (DK48_2015). Then: Isocitrate <=> cis-Aconitate + H2O (R01900, EC 4.2.1.3). Catalysed by aconitate hydratase A / 2-methylisocitrate dehydratase: acnA. Alternatively: Citrate <=> Isocitrate (R01324, EC 4.2.1.3). Catalysed by aconitate hydratase A / 2-methylisocitrate dehydratase: acnA.
(3) Isocitrate => 2-Oxoglutarate. Isocitrate + NADP+ <=> Oxalosuccinate + NADPH + H+ (R01899, EC 1.1.1.42). Catalysed by isocitrate dehydrogenase: DK48_921. Then: Oxalosuccinate <=> 2-Oxoglutarate + CO2 (R00268, EC 1.1.1.42). Catalysed by isocitrate dehydrogenase: DK48_921. Alternatively: Isocitrate + NADP+ <=> 2-Oxoglutarate + CO2 + NADPH + H+ (R00267, EC 1.1.1.42). Catalysed by isocitrate dehydrogenase: DK48_921.

Proline biosynthesis, glutamate => proline (module M00015, complete in this genome):
(1) L-Glutamate => L-Glutamyl 5-phosphate. ATP + L-Glutamate <=> ADP + L-Glutamyl 5-phosphate (R00239, EC 2.7.2.11). Catalysed by glutamate 5-kinase: proB (DK48_329).
(2) L-Glutamyl 5-phosphate => L-Glutamate 5-semialdehyde. L-Glutamate 5-semialdehyde + Orthophosphate + NADP+ <=> L-Glutamyl 5-phosphate + NADPH + H+ (R03313, EC 1.2.1.41). Catalysed by glutamate-5-semialdehyde dehydrogenase: proA (DK48_330).
(3) L-Glutamate 5-semialdehyde => (S)-1-Pyrroline-5-carboxylate. L-Glutamate 5-semialdehyde <=> (S)-1-Pyrroline-5-carboxylate + H2O (R03314). Non-enzymatic.
(4) (S)-1-Pyrroline-5-carboxylate => L-Proline. L-Proline + NADP+ <=> (S)-1-Pyrroline-5-carboxylate + NADPH + H+ (R01251, EC 1.5.1.2). Catalysed by pyrroline-5-carboxylate reductase: proC (DK48_2248).

Arginine biosynthesis, ornithine => arginine (module M00844, complete in this genome):
(1) Carbamoyl phosphate + L-Ornithine => L-Citrulline. Carbamoyl phosphate + L-Ornithine <=> Orthophosphate + L-Citrulline (R01398, EC 2.1.3.3). Catalysed by ornithine carbamoyltransferase: argF (DK48_1775).
(2) L-Citrulline + L-Aspartate => N-(L-Arginino)succinate. ATP + L-Citrulline + L-Aspartate <=> AMP + Diphosphate + N-(L-Arginino)succinate (R01954, EC 6.3.4.5). Catalysed by argininosuccinate synthase: argG (DK48_2034).
(3) N-(L-Arginino)succinate => L-Arginine + Fumarate. N-(L-Arginino)succinate <=> Fumarate + L-Arginine (R01086, EC 4.3.2.1). Catalysed by argininosuccinate lyase: argH (DK48_202).

Cysteine biosynthesis, serine => cysteine (module M00021, complete in this genome):
(1) L-Serine => O-Acetyl-L-serine. L-Serine + Acetyl-CoA <=> O-Acetyl-L-serine + CoA (R00586, EC 2.3.1.30). Catalysed by serine O-acetyltransferase: cysE (DK48_861).
(2) O-Acetyl-L-serine + Hydrogen sulfide => L-Cysteine. O-Acetyl-L-serine + Hydrogen sulfide <=> L-Cysteine + Acetate (R00897, EC 2.5.1.47). Catalysed by cysteine synthase: DK48_1062, DK48_215.

Methionine biosynthesis, aspartate => homoserine => methionine (module M00017, partly present):
(1) L-Aspartate => 4-Phospho-L-aspartate. Reaction R00480 (DK48_302), as in step 1 of module M00016.
(2) 4-Phospho-L-aspartate => L-Aspartate 4-semialdehyde. Reaction R02291 (asd), as in step 2 of module M00016.
(3) L-Aspartate 4-semialdehyde => L-Homoserine. Reaction R01773 (DK48_851), as in step 3 of module M00018. Alternatively: Reaction R01775 (DK48_851), as in step 3 of module M00018.
(4) L-Homoserine => O-Succinyl-L-homoserine. Succinyl-CoA + L-Homoserine <=> CoA + O-Succinyl-L-homoserine (R01777, EC 2.3.1.46). Catalysed by homoserine O-succinyltransferase/O-acetyltransferase: metA (DK48_3084).
(5) O-Succinyl-L-homoserine => L-Cystathionine. Reaction R03260. No gene is listed for this step.
(6) From the product of step 3: L-Homoserine => O-Phospho-L-homoserine. Reaction R01771 (thrB), as in step 4 of module M00018.
(7) O-Phospho-L-homoserine => L-Cystathionine. Reaction R13363. No gene is listed for this step.
(8) L-Cystathionine => L-Homocysteine. L-Cystathionine + H2O <=> L-Homocysteine + Ammonia + Pyruvate (R01286, EC 4.4.1.13). Catalysed by cysteine-S-conjugate beta-lyase: metC (DK48_1359).
(9) L-Homocysteine => L-Methionine. 5-Methyltetrahydrofolate + L-Homocysteine <=> Tetrahydrofolate + L-Methionine (R00946, EC 2.1.1.13). Catalysed by 5-methyltetrahydrofolate--homocysteine methyltransferase: metH (DK48_1923).

Phenylalanine biosynthesis, chorismate => phenylpyruvate => phenylalanine (module M00024, partly present):
(1) Chorismate <=> Prephenate (R01715, EC 5.4.99.5). Catalysed by chorismate mutase: DK48_347.
(2) Prephenate => Phenylpyruvate. Prephenate <=> Phenylpyruvate + H2O + CO2 (R01373, EC 4.2.1.51). Catalysed by prephenate dehydratase: DK48_2069.
(3) Phenylpyruvate => L-Phenylalanine. L-Phenylalanine + 2-Oxoglutarate <=> Phenylpyruvate + L-Glutamate (R00694, EC 2.6.1.1, 2.6.1.9). Catalysed by aspartate aminotransferase: DK48_646; histidinol-phosphate aminotransferase: DK48_1457, hisC.

Isoleucine biosynthesis, pyruvate => 2-oxobutanoate (module M00535, partly present):
(1) Pyruvate => (R)-2-Methylmalate. Reaction R07399. No gene is listed for this step.
(2) (R)-2-Methylmalate => 2-Methylmaleate. (R)-2-Methylmalate <=> 2-Methylmaleate + H2O (R03896, EC 4.2.1.35). Catalysed by 3-isopropylmalate/(R)-2-methylmalate dehydratase large subunit: leuC (DK48_270); 3-isopropylmalate/(R)-2-methylmalate dehydratase small subunit: leuD (DK48_2346).
(3) 2-Methylmaleate => D-erythro-3-Methylmalate. 2-Methylmaleate + H2O <=> D-erythro-3-Methylmalate (R03898, EC 4.2.1.35). Catalysed by 3-isopropylmalate/(R)-2-methylmalate dehydratase large subunit: leuC; 3-isopropylmalate/(R)-2-methylmalate dehydratase small subunit: leuD.
(4) D-erythro-3-Methylmalate => 2-Oxobutanoate. 2-Oxobutanoate + CO2 + NADH + H+ <=> D-erythro-3-Methylmalate + NAD+ (R00994, EC 1.1.1.85). Catalysed by 3-isopropylmalate dehydrogenase: leuB (DK48_2353).

Further reactions:
* L-Threonine => 2-Oxobutanoate. L-Threonine <=> 2-Oxobutanoate + Ammonia (R00996, EC 4.3.1.19). Catalysed by threonine dehydratase: ilvA (DK48_1064).
* L-Methionine => S-Adenosyl-L-methionine. Orthophosphate + Diphosphate + S-Adenosyl-L-methionine <=> ATP + L-Methionine + H2O (R00177, EC 2.5.1.6). Catalysed by S-adenosylmethionine synthetase: metK (DK48_29).
* S-Adenosyl-L-homocysteine => S-Ribosyl-L-homocysteine. S-Adenosyl-L-homocysteine + H2O <=> S-Ribosyl-L-homocysteine + Adenine (R00194, EC 3.2.2.9). Catalysed by adenosylhomocysteine nucleosidase: DK48_2998.
* L-Arginine => L-Ornithine + Urea. L-Arginine + H2O <=> L-Ornithine + Urea (R00551, EC 3.5.3.1). Catalysed by arginase: rocF (DK48_2363).
* D-Fructose 1,6-bisphosphate <=> D-Glyceraldehyde 3-phosphate. D-Fructose 1,6-bisphosphate <=> Glycerone phosphate + D-Glyceraldehyde 3-phosphate (R01068, EC 4.1.2.13). Catalysed by fructose-bisphosphate aldolase, class II: fba (DK48_2336).
* Prephenate => 3-(4-Hydroxyphenyl)pyruvate. Prephenate + NAD+ <=> 3-(4-Hydroxyphenyl)pyruvate + CO2 + NADH + H+ (R01728, EC 1.3.1.12). Catalysed by cyclohexadieny/prephenate dehydrogenase: DK48_194.
* 3-(4-Hydroxyphenyl)pyruvate => L-Tyrosine. L-Tyrosine + 2-Oxoglutarate <=> 3-(4-Hydroxyphenyl)pyruvate + L-Glutamate (R00734, EC 2.6.1.1, 2.6.1.9). Catalysed by aspartate aminotransferase: DK48_646; histidinol-phosphate aminotransferase: DK48_1457, hisC.
* L-Arogenate => L-Tyrosine. L-Arogenate + NAD+ <=> L-Tyrosine + CO2 + NADH + H+ (R00732, EC 1.3.1.43). Catalysed by cyclohexadieny/prephenate dehydrogenase: DK48_194.
* L-Arogenate => L-Phenylalanine. L-Arogenate <=> L-Phenylalanine + H2O + CO2 (R00691, EC 4.2.1.51). Catalysed by prephenate dehydratase: DK48_2069.
* D-Ribose 5-phosphate => 5-Phospho-alpha-D-ribose 1-diphosphate. ATP + D-Ribose 5-phosphate <=> AMP + 5-Phospho-alpha-D-ribose 1-diphosphate (R01049, EC 2.7.6.1). Catalysed by ribose-phosphate pyrophosphokinase: prs (DK48_613).
* Pyruvate => Oxaloacetate. ATP + Pyruvate + HCO3- <=> ADP + Orthophosphate + Oxaloacetate (R00344, EC 6.4.1.1). Catalysed by pyruvate carboxylase: pyc (DK48_385).
* 3-Methyl-2-oxobutanoic acid => alpha-Isopropylmalate. alpha-Isopropylmalate + CoA <=> Acetyl-CoA + 3-Methyl-2-oxobutanoic acid + H2O (R01213, EC 2.3.3.13). Catalysed by 2-isopropylmalate synthase: DK48_1417, DK48_1419, leuA (DK48_581).
* alpha-Isopropylmalate => (2R,3S)-3-Isopropylmalate. (2R,3S)-3-Isopropylmalate <=> alpha-Isopropylmalate (R10170, EC 4.2.1.33). Catalysed by 3-isopropylmalate/(R)-2-methylmalate dehydratase large subunit: leuC; 3-isopropylmalate/(R)-2-methylmalate dehydratase small subunit: leuD.
* (2R,3S)-3-Isopropylmalate => 4-Methyl-2-oxopentanoate. (2R,3S)-3-Isopropylmalate + NAD+ <=> 4-Methyl-2-oxopentanoate + CO2 + NADH + H+ (R10052, EC 1.1.1.85). Catalysed by 3-isopropylmalate dehydrogenase: leuB.
* L-Aspartate <=> Oxaloacetate. L-Aspartate + 2-Oxoglutarate <=> Oxaloacetate + L-Glutamate (R00355, EC 2.6.1.1). Catalysed by aspartate aminotransferase: DK48_646.
* L-Glutamate => L-Glutamine. ATP + L-Glutamate + Ammonia <=> ADP + Orthophosphate + L-Glutamine (R00253, EC 6.3.1.2). Catalysed by glutamine synthetase: glnA (DK48_1109), DK48_2203, DK48_2234.
* L-Glutamine => L-Glutamate. 2 L-Glutamate + NADP+ <=> L-Glutamine + 2-Oxoglutarate + NADPH + H+ (R00114, EC 1.4.1.13). Catalysed by glutamate synthase (NADPH) large chain: DK48_2639; glutamate synthase (NADPH) small chain: gltD (DK48_2638).
* L-Threonine <=> Glycine. L-Threonine <=> Glycine + Acetaldehyde (R00751, EC 4.1.2.48). Catalysed by threonine aldolase: psald (DK48_2640).
* Glycine <=> L-Serine. 5,10-Methylenetetrahydrofolate + Glycine + H2O <=> Tetrahydrofolate + L-Serine (R00945, EC 2.1.2.1). Catalysed by glycine hydroxymethyltransferase: DK48_1336.
* L-Serine => Pyruvate. L-Serine <=> Pyruvate + Ammonia (R00220, EC 4.3.1.17, 4.3.1.19). Catalysed by L-serine dehydratase: DK48_942; threonine dehydratase: ilvA.
* L-Ornithine => L-Proline. L-Ornithine <=> L-Proline + Ammonia (R00671, EC 4.3.1.12). Catalysed by ornithine cyclodeaminase: DK48_2362.
* (S)-1-Pyrroline-5-carboxylate => L-Proline. L-Proline + NAD+ <=> (S)-1-Pyrroline-5-carboxylate + NADH + H+ (R01248, EC 1.5.1.2). Catalysed by pyrroline-5-carboxylate reductase: proC.
* O-Phospho-L-serine => L-Cysteine. O-Phospho-L-serine + Hydrogen sulfide <=> L-Cysteine + Orthophosphate (R07274, EC 2.5.1.47). Catalysed by cysteine synthase: DK48_1062, DK48_215.
* L-Histidinol => L-Histidine. L-Histidinol + 2 NAD+ + H2O <=> L-Histidine + 2 NADH + 2 H+ (R01158, EC 1.1.1.23). Catalysed by histidinol dehydrogenase: hisD.
* L-Leucine <=> 4-Methyl-2-oxopentanoate. L-Leucine + 2-Oxoglutarate <=> 4-Methyl-2-oxopentanoate + L-Glutamate (R01090, EC 2.6.1.42). Catalysed by branched-chain amino acid aminotransferase: DK48_2144.

Modules complete in this genome:
* Valine/isoleucine biosynthesis, pyruvate => valine / 2-oxobutanoate => isoleucine (M00019)
* Serine biosynthesis, glycerate-3P => serine (M00020)
* Cysteine biosynthesis, serine => cysteine (M00021)
* Shikimate pathway, phosphoenolpyruvate + erythrose-4P => chorismate (M00022)
* Tryptophan biosynthesis, chorismate => tryptophan (M00023)
* Histidine biosynthesis, PRPP => histidine (M00026)
* Ornithine biosynthesis, glutamate => ornithine (M00028)
* Citrate cycle, first carbon oxidation, oxaloacetate => 2-oxoglutarate (M00010)
* Glycolysis, core module involving three-carbon compounds (M00002)
* PRPP biosynthesis, ribose-5P => PRPP (M00005)
* Pentose phosphate pathway, non-oxidative phase, fructose-6P => ribose-5P (M00007)
* Proline biosynthesis, glutamate => proline (M00015)
* Lysine biosynthesis, succinyl-DAP pathway, aspartate => lysine (M00016)
* Threonine biosynthesis, aspartate => homoserine => threonine (M00018)
* Isoleucine biosynthesis, threonine => 2-oxobutanoate => isoleucine (M00570)
* Leucine biosynthesis, 2-oxoisovalerate => 2-oxoisocaproate (M00432)
* Arginine biosynthesis, ornithine => arginine (M00844)
